A KEGG organism pathway
Organism: Thermococcus sp. P6 (Prokaryotes > Archaea > Methanobacteriota > Thermococcus)
Genes are placed on KEGG's reference pathway by orthology. The organism may not use every step.

Interactions and regulation (reference wiring, genes placed by orthology)
* Key: -> activation, -| inhibition, => induced expression, =| repressed expression, --- binding, -+- dissociation, ..> indirect effect, -/- lost interaction, ... state change.
* Orthophosphate is linked to the complex of A3L12_00055 [pstB] + A3L12_00060 [pstA] + A3L12_00065 [pstC] + A3L12_00075 [pstS] (relation type not given)
* Molybdate/Tungstate is linked to the complex of A3L12_01430 [wtpC] + A3L12_01435 [wtpB] + A3L12_01440 [wtpA] (relation type not given)
* Thiamine is linked to the complex of A3L12_00305 [thiQ] + A3L12_00310 [thiP] + A3L12_07040 [thiB] (relation type not given)
* Fe3+ is linked to the complex of A3L12_06945 [afuC] + A3L12_06950 [afuB] + A3L12_06955 [afuA] (relation type not given)
* Ciprofloxacin/Norfloxacin/Moxifloxacin is linked to the complex of A3L12_05970 [fluoroquinolone transport system permease protein] + A3L12_05975 [fluoroquinolone transport system permease protein] (relation type not given)
* Maltose/Maltodextrin is linked to A3L12_01490 [msmX]/A3L12_02625 [msmX] (relation type not given)
* Galactose oligosaccharide/Cyclomaltodextrin/Maltodextrin is linked to the complex of A3L12_01490 [msmX]/A3L12_02625 [msmX] + A3L12_02635 [ganQ] + A3L12_02640 [ganP] + A3L12_02645 [cycB] (relation type not given)
* Melibiose/Raffinose/Isomaltotriose is linked to A3L12_01490 [msmX]/A3L12_02625 [msmX] (relation type not given)
* Mannitol/D-Sorbitol is linked to A3L12_01490 [msmX]/A3L12_02625 [msmX] (relation type not given)
* Sucrose/Maltose/alpha,alpha-Trehalose is linked to A3L12_01490 [msmX]/A3L12_02625 [msmX] (relation type not given)
* Cellobiose is linked to A3L12_01490 [msmX]/A3L12_02625 [msmX] (relation type not given)
* alpha-1,5-L-Arabinobiose/alpha-1,5-L-Arabinotriose/alpha-1,5-L-Arabinotetraose is linked to A3L12_01490 [msmX]/A3L12_02625 [msmX] (relation type not given)
* Chitobiose is linked to A3L12_01490 [msmX]/A3L12_02625 [msmX] (relation type not given)
* D-Glucose/D-Mannose is linked to A3L12_01490 [msmX]/A3L12_02625 [msmX] (relation type not given)
* Adenosine/Inosine/Uridine is linked to the complex of A3L12_05270 [bmpA] + A3L12_05255 [nupC] + A3L12_05265 [nupA] + A3L12_05260 [nupB] (relation type not given)
* Biotin is linked to A3L12_07005 [bioY] (relation type not given)
* Biotin is linked to the complex of A3L12_06995 [ecfT] + A3L12_06195 [ecfA1] + A3L12_07005 [bioY] + A3L12_07000 [ecfA2] (relation type not given)

Genes
* A3L12_01440: molybdate ABC transporter substrate-binding protein [K15495]
* A3L12_01435: molybdenum ABC transporter permease [K15496]
* A3L12_01430: molybdenum ABC transporter ATP-binding protein [K15497; EC 7.3.2.5, 7.3.2.6]
* A3L12_06955: ABC transporter substrate-binding protein [K02012]
* A3L12_06950: iron ABC transporter permease [K02011]
* A3L12_06945: spermidine/putrescine ABC transporter ATP-binding protein [K02010; EC 7.2.2.7]
* A3L12_07040: ABC transporter substrate-binding protein [K02064]
* A3L12_00310: ABC transporter [K02063]
* A3L12_00305: ABC transporter ATP-binding protein [K02062; EC 7.6.2.15]
* A3L12_01490: sugar ABC transporter ATP-binding protein [K10112; EC 7.5.2.-]
* A3L12_02625: glycerol-3-phosphate ABC transporter ATP-binding protein [K10112; EC 7.5.2.-]
* A3L12_02645: maltotriose-binding protein [K15770]
* A3L12_02640: sugar transporter [K15771]
* A3L12_02635: sugar transporter [K15772]
* A3L12_05270: sugar-binding protein [K07335]
* A3L12_05260: ribose ABC transporter permease [K23535]
* A3L12_05255: ABC transporter permease [K23536]
* A3L12_05265: ABC transporter ATP-binding protein [K23537]
* A3L12_00075: phosphate ABC transporter substrate-binding protein PstS [K02040]
* A3L12_00065: phosphate ABC transporter permease subunit PstC [K02037]
* A3L12_00060: phosphate ABC transporter, permease protein PstA [K02038]
* A3L12_00055: phosphate ABC transporter ATP-binding protein [K02036; EC 7.3.2.1]
* A3L12_07005: biotin transporter BioY [K03523]
* A3L12_06995: cobalt ABC transporter permease [K16785]
* A3L12_06195: energy-coupling factor ABC transporter ATP-binding protein [K16786; EC 7.-.-.-]
* A3L12_07000: ABC transporter ATP-binding protein [K16787; EC 7.-.-.-]
* A3L12_05975: permease [K16905]
* A3L12_05970: hypothetical protein [K16906]

This pathway is ABC transporters - Thermococcus sp. P6.
KEGG pathway thy02010
Class: Environmental Information Processing > Membrane transport

The ATP-binding cassette (ABC) transporters form one of the largest known protein families, and are widespread in bacteria, archaea, and eukaryotes. They couple ATP hydrolysis to active transport of a wide variety of substrates such as ions, sugars, lipids, sterols, peptides, proteins, and drugs. The structure of a prokaryotic ABC transporter usually consists of three components; typically two integral membrane proteins each having six transmembrane segments, two peripheral proteins that bind and hydrolyze ATP, and a periplasmic (or lipoprotein) substrate-binding protein. Many of the genes for the three components form operons as in fact observed in many bacterial and archaeal genomes. On the other hand, in a typical eukaryotic ABC transporter, the membrane spanning protein and the ATP-binding protein are fused, forming a multi-domain protein with the membrane-spanning domain (MSD) and the nucleotide-binding domain (NBD).
